# Carotenoid biosynthesis - Achromobacter xylosoxidans NH44784-1996
KEGG pathway axo00906
Organism: Achromobacter xylosoxidans NH44784-1996 (Prokaryotes > Bacteria > Betaproteobacteria > Achromobacter)
Derived from the reference map by orthology, which does not show that the pathway is active here.
Class: Metabolism > Metabolism of terpenoids and polyketides

## Reactions
  Geranylgeranyl diphosphate => Prephytoene diphosphate. 2 Geranylgeranyl diphosphate <=> Diphosphate + Prephytoene diphosphate (R02065, EC 2.5.1.32). Catalysed by 15-cis-phytoene synthase: NH44784_056821.
  Prephytoene diphosphate => 15-cis-Phytoene. Prephytoene diphosphate <=> Diphosphate + 15-cis-Phytoene (R04218, EC 2.5.1.32). Catalysed by 15-cis-phytoene synthase: NH44784_056821.
  Prephytoene diphosphate => 15-cis-Phytoene. Prephytoene diphosphate <=> all-trans-Phytoene + Diphosphate (R07270, EC 2.5.1.32). Catalysed by 15-cis-phytoene synthase: NH44784_056821.
